Transport in an organism or community that the file does not name (part 43 of 67)
Subsystem of HepG2_ecModel (SysBioChalmers/EnzymeConstrained_humanModels), a genome-scale metabolic model of an organism or community that the file does not name. It holds 14305 reactions and 619 genes.
The model file names no subsystems; reactions are grouped by the subsystem or pathway that their identifiers have in BiGG, VMH, KEGG or MetaCyc, so a group may be only a fragment of its pathway.

9220. (No1) (HMR_1810No1)
   5beta-cholestan-3alpha,7alpha,12alpha-triol [endoplasmic reticulum] + H+ [endoplasmic reticulum] + NADPH [endoplasmic reticulum] + O2 [endoplasmic reticulum] + 2.17865e-05 prot_P08684 [extracellular] → 5beta-cholestane-3alpha,7alpha,12alpha,25-tetrol [endoplasmic reticulum] + H2O [endoplasmic reticulum] + NADP+ [endoplasmic reticulum]
   Genes: CYP3A4

9221. (No1) (HMR_1811No1)
   5beta-cholestane-3alpha,7alpha,12alpha,25-tetrol [endoplasmic reticulum] + H+ [endoplasmic reticulum] + NADPH [endoplasmic reticulum] + O2 [endoplasmic reticulum] + 0.00380518 prot_Q02318 [extracellular] → 5beta-cholestane-3alpha,7alpha,12alpha,24s,25-pentol [endoplasmic reticulum] + H2O [endoplasmic reticulum] + NADP+ [endoplasmic reticulum]
   Genes: CYP27A1

9222. (No1) (HMR_1813No1)
   0.0015753 prot_Q9H2F3 [extracellular] + pmet_HMR_1813 [endoplasmic reticulum] → 5beta-cholestane-3alpha,7alpha,12alpha,24s,25-pentol [endoplasmic reticulum] + NADP+ [endoplasmic reticulum]

9223. (No2) (HMR_1813No2)
   1.55183e-06 prot_Q13268 [extracellular] + pmet_HMR_1813 [endoplasmic reticulum] → 5beta-cholestane-3alpha,7alpha,12alpha,24s,25-pentol [endoplasmic reticulum] + NADP+ [endoplasmic reticulum]

9224. (No3) (HMR_1813No3)
   0.505051 prot_Q8IZV5 [extracellular] + pmet_HMR_1813 [endoplasmic reticulum] → 5beta-cholestane-3alpha,7alpha,12alpha,24s,25-pentol [endoplasmic reticulum] + NADP+ [endoplasmic reticulum]

9225. (No4) (HMR_1813No4)
   1.55183e-06 prot_Q8N4T8 [extracellular] + pmet_HMR_1813 [endoplasmic reticulum] → 5beta-cholestane-3alpha,7alpha,12alpha,24s,25-pentol [endoplasmic reticulum] + NADP+ [endoplasmic reticulum]

9226. (No5) (HMR_1813No5)
   1.55183e-06 prot_Q13363 [extracellular] + pmet_HMR_1813 [endoplasmic reticulum] → 5beta-cholestane-3alpha,7alpha,12alpha,24s,25-pentol [endoplasmic reticulum] + NADP+ [endoplasmic reticulum]

9227. (No6) (HMR_1813No6)
   1.55183e-06 prot_Q8NBN7 [extracellular] + pmet_HMR_1813 [endoplasmic reticulum] → 5beta-cholestane-3alpha,7alpha,12alpha,24s,25-pentol [endoplasmic reticulum] + NADP+ [endoplasmic reticulum]

9228. (No7) (HMR_1813No7)
   0.000548246 prot_Q9BUT1 [extracellular] + pmet_HMR_1813 [endoplasmic reticulum] → 5beta-cholestane-3alpha,7alpha,12alpha,24s,25-pentol [endoplasmic reticulum] + NADP+ [endoplasmic reticulum]

9229. (No8) (HMR_1813No8)
   1.55183e-06 prot_Q7Z5J1 [extracellular] + pmet_HMR_1813 [endoplasmic reticulum] → 5beta-cholestane-3alpha,7alpha,12alpha,24s,25-pentol [endoplasmic reticulum] + NADP+ [endoplasmic reticulum]

9230. (No9) (HMR_1813No9)
   1.55183e-06 prot_P80365 [extracellular] + pmet_HMR_1813 [endoplasmic reticulum] → 5beta-cholestane-3alpha,7alpha,12alpha,24s,25-pentol [endoplasmic reticulum] + NADP+ [endoplasmic reticulum]

9231. (No10) (HMR_1813No10)
   1.55183e-06 prot_Q9NZC7 [extracellular] + pmet_HMR_1813 [endoplasmic reticulum] → 5beta-cholestane-3alpha,7alpha,12alpha,24s,25-pentol [endoplasmic reticulum] + NADP+ [endoplasmic reticulum]

9232. (No11) (HMR_1813No11)
   0.00019425 prot_Q04828 [extracellular] + pmet_HMR_1813 [endoplasmic reticulum] → 5beta-cholestane-3alpha,7alpha,12alpha,24s,25-pentol [endoplasmic reticulum] + NADP+ [endoplasmic reticulum]

9233. (No12) (HMR_1813No12)
   5.77741e-08 prot_P11766 [extracellular] + pmet_HMR_1813 [endoplasmic reticulum] → 5beta-cholestane-3alpha,7alpha,12alpha,24s,25-pentol [endoplasmic reticulum] + NADP+ [endoplasmic reticulum]

9234. (No13) (HMR_1813No13)
   1.55183e-06 prot_O60218 [extracellular] + pmet_HMR_1813 [endoplasmic reticulum] → 5beta-cholestane-3alpha,7alpha,12alpha,24s,25-pentol [endoplasmic reticulum] + NADP+ [endoplasmic reticulum]

9235. (No14) (HMR_1813No14)
   4.78927e-05 prot_Q8NBQ5 [extracellular] + pmet_HMR_1813 [endoplasmic reticulum] → 5beta-cholestane-3alpha,7alpha,12alpha,24s,25-pentol [endoplasmic reticulum] + NADP+ [endoplasmic reticulum]

9236. (No15) (HMR_1813No15)
   0.0036075 prot_P17516 [extracellular] + pmet_HMR_1813 [endoplasmic reticulum] → 5beta-cholestane-3alpha,7alpha,12alpha,24s,25-pentol [endoplasmic reticulum] + NADP+ [endoplasmic reticulum]

9237. (No16) (HMR_1813No16)
   4.78927e-05 prot_Q92506 [extracellular] + pmet_HMR_1813 [endoplasmic reticulum] → 5beta-cholestane-3alpha,7alpha,12alpha,24s,25-pentol [endoplasmic reticulum] + NADP+ [endoplasmic reticulum]

9238. (No17) (HMR_1813No17)
   4.78927e-05 prot_C9JRZ8 [extracellular] + pmet_HMR_1813 [endoplasmic reticulum] → 5beta-cholestane-3alpha,7alpha,12alpha,24s,25-pentol [endoplasmic reticulum] + NADP+ [endoplasmic reticulum]

9239. (No18) (HMR_1813No18)
   1.55183e-06 prot_Q9HBH5 [extracellular] + pmet_HMR_1813 [endoplasmic reticulum] → 5beta-cholestane-3alpha,7alpha,12alpha,24s,25-pentol [endoplasmic reticulum] + NADP+ [endoplasmic reticulum]

9240. (No1) (HMR_1832No1)
   0.000178148 prot_Q9Y2P5 [extracellular] + pmet_HMR_1832 [cytosol] → AMP [cytosol] + deoxycholoyl-CoA [cytosol] + PPi [cytosol]

9241. (No2) (HMR_1832No2)
   0.00957854 prot_O14975 [extracellular] + pmet_HMR_1832 [cytosol] → AMP [cytosol] + deoxycholoyl-CoA [cytosol] + PPi [cytosol]

9242. (No1) (HMR_1833No1)
   0.000178148 prot_Q9Y2P5 [extracellular] + pmet_HMR_1833 [endoplasmic reticulum] → AMP [endoplasmic reticulum] + deoxycholoyl-CoA [endoplasmic reticulum] + PPi [endoplasmic reticulum]

9243. (No2) (HMR_1833No2)
   0.00957854 prot_O14975 [extracellular] + pmet_HMR_1833 [endoplasmic reticulum] → AMP [endoplasmic reticulum] + deoxycholoyl-CoA [endoplasmic reticulum] + PPi [endoplasmic reticulum]

9244. (No1) (HMR_3799No1)
   8.41751e-07 prot_O00154 [extracellular] + pmet_HMR_3799 [mitochondria] → CoA [mitochondria] + propanoate [mitochondria]

9245. (No2) (HMR_3799No2)
   8.41751e-07 prot_P49753 [extracellular] + pmet_HMR_3799 [mitochondria] → CoA [mitochondria] + propanoate [mitochondria]

9246. (No3) (HMR_3799No3)
   8.41751e-07 prot_Q86TX2 [extracellular] + pmet_HMR_3799 [mitochondria] → CoA [mitochondria] + propanoate [mitochondria]

9247. (No1) (HMR_8262No1)
   2.65583e-08 prot_P19526 [extracellular] + pmet_HMR_8262 [Golgi apparatus] → GDP [Golgi apparatus] + type I H glycolipid [Golgi apparatus]

9248. (No1) (HMR_8263No1)
   type I H glycolipid [Golgi apparatus] + UDP-N-acetyl-D-galactosamine [Golgi apparatus] + 3.65497e-05 prot_P16442 [extracellular] → type I A glycolipid [Golgi apparatus] + UDP [Golgi apparatus]
   Genes: ABO

9249. (No1) (HMR_8264No1)
   GDP-L-fucose [Golgi apparatus] + type I A glycolipid [Golgi apparatus] + 3.46356e-05 prot_P51993 [extracellular] → fucacgalfucgalacglcgalgluside heparan sulfate [Golgi apparatus] + GDP [Golgi apparatus]
   Genes: FUT6

9250. (No1) (HMR_8267No1)
   type I H glycolipid [Golgi apparatus] + UDP-galactose [Golgi apparatus] + 5.34188e-05 prot_P16442 [extracellular] → type I B glycolipid [Golgi apparatus] + UDP [Golgi apparatus]
   Genes: ABO

9251. (No1) (HMR_8268No1)
   GDP-L-fucose [Golgi apparatus] + type I B glycolipid [Golgi apparatus] + 3.46356e-05 prot_P51993 [extracellular] → fucgalfucgalacglcgalgluside heparan sulfate [Golgi apparatus] + GDP [Golgi apparatus]
   Genes: FUT6

9252. (No1) (HMR_8271No1)
   GDP-L-fucose [Golgi apparatus] + type I H glycolipid [Golgi apparatus] + 3.46356e-05 prot_P51993 [extracellular] → GDP [Golgi apparatus] + glycolipid [Golgi apparatus]
   Genes: FUT6

9253. (No2) (HMR_8262No2)
   0.0396825 prot_Q10981 [extracellular] + pmet_HMR_8262 [Golgi apparatus] → GDP [Golgi apparatus] + type I H glycolipid [Golgi apparatus]

9254. (No1) (HMR_8280No1)
   2.65583e-08 prot_P19526 [extracellular] + pmet_HMR_8280 [Golgi apparatus] → GDP [Golgi apparatus] + type II H glycolipid [Golgi apparatus]

9255. (No1) (HMR_8284No1)
   type II H glycolipid [Golgi apparatus] + UDP-N-acetyl-D-galactosamine [Golgi apparatus] + 3.65497e-05 prot_P16442 [extracellular] → acgalfuc12gal14acglcgalgluside heparan sulfate [Golgi apparatus] + UDP [Golgi apparatus]
   Genes: ABO

9256. (No1) (HMR_8285No1)
   acgalfuc12gal14acglcgalgluside heparan sulfate [Golgi apparatus] + UDP-galactose [Golgi apparatus] + 0.00156937 prot_Q9Y2A9 [extracellular] → galacgalfuc12gal14acglcgalgluside heparan sulfate [Golgi apparatus] + UDP [Golgi apparatus]
   Genes: B3GNT3

9257. (No2) (HMR_8280No2)
   0.0396825 prot_Q10981 [extracellular] + pmet_HMR_8280 [Golgi apparatus] → GDP [Golgi apparatus] + type II H glycolipid [Golgi apparatus]

9258. (No1) (HMR_8318No1)
   0.00047081 prot_Q11206 [extracellular] + pmet_HMR_8318 [Golgi apparatus] → acngalacglcgalgluside heparan sulfate [Golgi apparatus] + CMP [Golgi apparatus]

9259. (No2) (HMR_8318No2)
   8.68056e-06 prot_Q11203 [extracellular] + pmet_HMR_8318 [Golgi apparatus] → acngalacglcgalgluside heparan sulfate [Golgi apparatus] + CMP [Golgi apparatus]

9260. (No1) (HMR_0712No1)
   4.76463e-06 prot_O75874 [extracellular] + pmet_HMR_0712 [peroxisome] → AKG [peroxisome] + CO2 [peroxisome] + H+ [peroxisome] + NADPH [peroxisome]

9261. (No2) (HMR_0712No2)
   4.76463e-06 prot_P48735 [extracellular] + pmet_HMR_0712 [peroxisome] → AKG [peroxisome] + CO2 [peroxisome] + H+ [peroxisome] + NADPH [peroxisome]

9262. (No1) (HMR_4252No1)
   9.61169e-07 prot_P49902 [extracellular] + pmet_HMR_4252 [cytosol] → nicotinate D-ribonucleoside [cytosol] + Pi [cytosol]

9263. (No1) (HMR_4662No1)
   nicotinate D-ribonucleoside [cytosol] + Pi [cytosol] + 2.52525e-06 prot_P00491 [extracellular] → H+ [cytosol] + nicotinate [cytosol] + ribose-1-phosphate [cytosol]
   Genes: PNP

9264. (No2) (HMR_4252No2)
   9.61169e-07 prot_Q9H0P0 [extracellular] + pmet_HMR_4252 [cytosol] → nicotinate D-ribonucleoside [cytosol] + Pi [cytosol]

9265. (No3) (HMR_4252No3)
   2.86074e-07 prot_Q8TCD5 [extracellular] + pmet_HMR_4252 [cytosol] → nicotinate D-ribonucleoside [cytosol] + Pi [cytosol]

9266. (No4) (HMR_4252No4)
   9.61169e-07 prot_P21589 [extracellular] + pmet_HMR_4252 [cytosol] → nicotinate D-ribonucleoside [cytosol] + Pi [cytosol]

9267. (No5) (HMR_4252No5)
   9.61169e-07 prot_Q969T7 [extracellular] + pmet_HMR_4252 [cytosol] → nicotinate D-ribonucleoside [cytosol] + Pi [cytosol]

9268. (No6) (HMR_4252No6)
   2.86074e-07 prot_Q9NYW8 [extracellular] + pmet_HMR_4252 [cytosol] → nicotinate D-ribonucleoside [cytosol] + Pi [cytosol]

9269. (No1) (HMR_4255No1)
   pmet_HMR_4255 [cytosol] + 0.237417 prot_Q9BQG2 [extracellular] → AMP [cytosol] + nicotinate ribonucleotide [cytosol]

9270. (No2) (HMR_4255No2)
   4.2735e-07 prot_O14638 [extracellular] + pmet_HMR_4255 [cytosol] → AMP [cytosol] + nicotinate ribonucleotide [cytosol]

9271. (No3) (HMR_4255No3)
   4.2735e-07 prot_P22413 [extracellular] + pmet_HMR_4255 [cytosol] → AMP [cytosol] + nicotinate ribonucleotide [cytosol]

9272. (No1) (HMR_4257No1)
   pmet_HMR_4257 [cytosol] + 5.15358e-06 prot_Q96T66 [extracellular] → deamido-NAD [cytosol] + PPi [cytosol]

9273. (No1) (HMR_4261No1)
   ATP [cytosol] + deamido-NAD [cytosol] + NH3 [cytosol] + 9.57854e-05 prot_Q6IA69 [extracellular] → AMP [cytosol] + NAD+ [cytosol] + PPi [cytosol]
   Genes: NADSYN1

9274. (No2) (HMR_4257No2)
   pmet_HMR_4257 [cytosol] + 5.15358e-06 prot_Q9HAN9 [extracellular] → deamido-NAD [cytosol] + PPi [cytosol]

9275. (No1) (HMR_4263No1)
   H2O [cytosol] + NAD+ [cytosol] + 1.66334 prot_Q9BQG2 [extracellular] → AMP [cytosol] + H+ [cytosol] + nicotinamide D-ribonucleotide [cytosol]
   Genes: NUDT12

9276. (No1) (HMR_4264No1)
   9.61169e-07 prot_P49902 [extracellular] + pmet_HMR_4264 [cytosol] → nicotinamide ribonucleoside [cytosol] + Pi [cytosol]

9277. (No2) (HMR_4264No2)
   9.61169e-07 prot_Q9H0P0 [extracellular] + pmet_HMR_4264 [cytosol] → nicotinamide ribonucleoside [cytosol] + Pi [cytosol]

9278. (No3) (HMR_4264No3)
   2.86074e-07 prot_Q8TCD5 [extracellular] + pmet_HMR_4264 [cytosol] → nicotinamide ribonucleoside [cytosol] + Pi [cytosol]

9279. (No4) (HMR_4264No4)
   9.61169e-07 prot_P21589 [extracellular] + pmet_HMR_4264 [cytosol] → nicotinamide ribonucleoside [cytosol] + Pi [cytosol]

9280. (No5) (HMR_4264No5)
   9.61169e-07 prot_Q969T7 [extracellular] + pmet_HMR_4264 [cytosol] → nicotinamide ribonucleoside [cytosol] + Pi [cytosol]

9281. (No1) (HMR_4269No1)
   pmet_HMR_4269 [cytosol] + 0.000103648 prot_O95544 [extracellular] → ADP [cytosol] + NADP+ [cytosol]

9282. (No2) (HMR_4269No2)
   pmet_HMR_4269 [cytosol] + 0.000103648 prot_Q4G0N4 [extracellular] → ADP [cytosol] + NADP+ [cytosol]

9283. (No1) (HMR_4270No1)
   pmet_HMR_4270 [cytosol] + 1.15741e-06 prot_P13686 [extracellular] → NAD+ [cytosol] + Pi [cytosol]

9284. (No2) (HMR_4270No2)
   1.07666e-06 prot_P24666 [extracellular] + pmet_HMR_4270 [cytosol] → NAD+ [cytosol] + Pi [cytosol]

9285. (No3) (HMR_4270No3)
   pmet_HMR_4270 [cytosol] + 6.03865e-06 prot_Q8TE99 [extracellular] → NAD+ [cytosol] + Pi [cytosol]

9286. (No4) (HMR_4270No4)
   pmet_HMR_4270 [cytosol] + 1.15741e-06 prot_Q9NPH0 [extracellular] → NAD+ [cytosol] + Pi [cytosol]

9287. (No1) (HMR_4271No1)
   H+ [cytosol] + NADH [mitochondria] + NADP+ [mitochondria] + 3.39997e-06 prot_Q13423 [extracellular] → H+ [mitochondria] + NAD+ [mitochondria] + NADPH [mitochondria]
   Genes: NNT

9288. (No1) (HMR_7623No1)
   1.66135e-07 prot_Q8N6T7 [extracellular] + pmet_HMR_7623 [cytosol] → omega-N-(ADP-D-ribosyl)-L-arginine [cytosol] + H+ [cytosol] + nicotinamide [cytosol]

9289. (No2) (HMR_7623No2)
   pmet_HMR_7623 [cytosol] + 2.62055e-05 prot_Q93070 [extracellular] → omega-N-(ADP-D-ribosyl)-L-arginine [cytosol] + H+ [cytosol] + nicotinamide [cytosol]

9290. (No1) (HMR_7625No1)
   1.66135e-07 prot_Q8N6T7 [extracellular] + pmet_HMR_7625 [cytosol] → N(omega)-(ADP-D-ribosyl)-L-arginine [cytosol] + nicotinamide [cytosol]

9291. (No2) (HMR_7625No2)
   2.62055e-05 prot_Q93070 [extracellular] + pmet_HMR_7625 [cytosol] → N(omega)-(ADP-D-ribosyl)-L-arginine [cytosol] + nicotinamide [cytosol]

9292. (No1) (HMR_8790No1)
   ATP [nucleus] + H+ [nucleus] + nicotinamide D-ribonucleotide [nucleus] + 5.15358e-06 prot_Q9HAN9 [extracellular] → NAD+ [nucleus] + PPi [nucleus]
   Genes: NMNAT1

9293. (No1) (HMR_4500No1)
   apo-[ACP] [cytosol] + CoA [cytosol] + 9.92063e-05 prot_Q9NRN7 [extracellular] → [ACP] [cytosol] + PAP [cytosol]
   Genes: AASDHPPT

9294. (No1) (HMR_4714No1)
   pmet_HMR_4714 [cytosol] + 0.000131027 prot_Q9H999 [extracellular] → ADP [cytosol] + phosphopantetheine [cytosol]

9295. (No2) (HMR_4714No2)
   pmet_HMR_4714 [cytosol] + 0.000131027 prot_Q9BZ23 [extracellular] → ADP [cytosol] + phosphopantetheine [cytosol]

9296. (No3) (HMR_4714No3)
   pmet_HMR_4714 [cytosol] + 0.000131027 prot_Q8TE04 [extracellular] → ADP [cytosol] + phosphopantetheine [cytosol]

9297. (No4) (HMR_4714No4)
   pmet_HMR_4714 [cytosol] + 0.000131027 prot_Q9NVE7 [extracellular] → ADP [cytosol] + phosphopantetheine [cytosol]

9298. (No1) (HMR_4715No1)
   0.000131027 prot_Q9H999 [extracellular] + pmet_HMR_4715 [mitochondria] → ADP [mitochondria] + phosphopantetheine [mitochondria]

9299. (No1) (HMR_4734No1)
   ATP [mitochondria] + phosphopantetheine [mitochondria] + 6.10903e-05 prot_Q13057 [extracellular] → dephospho-CoA [mitochondria] + PPi [mitochondria]
   Genes: COASY

9300. (No1) (HMR_4058No1)
   ATP [mitochondria] + dephospho-CoA [mitochondria] + 6.10903e-05 prot_Q13057 [extracellular] → ADP [mitochondria] + CoA [mitochondria]
   Genes: COASY

9301. (No2) (HMR_4715No2)
   0.000131027 prot_Q9BZ23 [extracellular] + pmet_HMR_4715 [mitochondria] → ADP [mitochondria] + phosphopantetheine [mitochondria]

9302. (No3) (HMR_4715No3)
   0.000131027 prot_Q8TE04 [extracellular] + pmet_HMR_4715 [mitochondria] → ADP [mitochondria] + phosphopantetheine [mitochondria]

9303. (No4) (HMR_4715No4)
   0.000131027 prot_Q9NVE7 [extracellular] + pmet_HMR_4715 [mitochondria] → ADP [mitochondria] + phosphopantetheine [mitochondria]

9304. (No1) (HMR_4718No1)
   0.000131027 prot_Q9H999 [extracellular] + pmet_HMR_4718 [cytosol] → ADP [cytosol] + D-4-phosphopantothenate [cytosol]

9305. (No2) (HMR_4718No2)
   0.000131027 prot_Q9BZ23 [extracellular] + pmet_HMR_4718 [cytosol] → ADP [cytosol] + D-4-phosphopantothenate [cytosol]

9306. (No3) (HMR_4718No3)
   0.000131027 prot_Q8TE04 [extracellular] + pmet_HMR_4718 [cytosol] → ADP [cytosol] + D-4-phosphopantothenate [cytosol]

9307. (No4) (HMR_4718No4)
   0.000131027 prot_Q9NVE7 [extracellular] + pmet_HMR_4718 [cytosol] → ADP [cytosol] + D-4-phosphopantothenate [cytosol]

9308. (No1) (HMR_4730No1)
   1.09273 prot_Q9H999 [extracellular] + pmet_HMR_4730 [cytosol] → ATP [cytosol] + N-pantothenoylcysteine [cytosol]

9309. (No1) (HMR_4716No1)
   N-pantothenoylcysteine [cytosol] + 2.10438e-05 prot_Q92947 [extracellular] → CO2 [cytosol] + pantetheine [cytosol]
   Genes: GCDH

9310. (No2) (HMR_4730No2)
   1.09273 prot_Q9BZ23 [extracellular] + pmet_HMR_4730 [cytosol] → ATP [cytosol] + N-pantothenoylcysteine [cytosol]

9311. (No3) (HMR_4730No3)
   1.09273 prot_Q8TE04 [extracellular] + pmet_HMR_4730 [cytosol] → ATP [cytosol] + N-pantothenoylcysteine [cytosol]

9312. (No4) (HMR_4730No4)
   1.09273 prot_Q9NVE7 [extracellular] + pmet_HMR_4730 [cytosol] → ATP [cytosol] + N-pantothenoylcysteine [cytosol]

9313. (No1) (HMR_4731No1)
   1.09273 prot_Q9H999 [extracellular] + pmet_HMR_4731 [mitochondria] → ATP [mitochondria] + N-pantothenoylcysteine [mitochondria]

9314. (No2) (HMR_4731No2)
   1.09273 prot_Q9BZ23 [extracellular] + pmet_HMR_4731 [mitochondria] → ATP [mitochondria] + N-pantothenoylcysteine [mitochondria]

9315. (No3) (HMR_4731No3)
   1.09273 prot_Q8TE04 [extracellular] + pmet_HMR_4731 [mitochondria] → ATP [mitochondria] + N-pantothenoylcysteine [mitochondria]

9316. (No4) (HMR_4731No4)
   1.09273 prot_Q9NVE7 [extracellular] + pmet_HMR_4731 [mitochondria] → ATP [mitochondria] + N-pantothenoylcysteine [mitochondria]

9317. (No1) (HMR_4732No1)
   4.2735e-07 prot_O14638 [extracellular] + pmet_HMR_4732 [cytosol] → AMP [cytosol] + phosphopantetheine [cytosol]

9318. (No2) (HMR_4732No2)
   4.2735e-07 prot_P22413 [extracellular] + pmet_HMR_4732 [cytosol] → AMP [cytosol] + phosphopantetheine [cytosol]

9319. (No1) (HMR_7731No1)
   CoA [lysosome] + H2O [lysosome] + 1.15741e-06 prot_P11117 [extracellular] → dephospho-CoA [lysosome] + Pi [lysosome]
   Genes: ACP2

9320. (No1) (HMR_0663No1)
   pmet_HMR_0663 [cytosol] + 3.20513e-07 prot_Q9BRC7 [extracellular] → 1,2-diacylglycerol-LD-PI pool [cytosol] + inositol-1-phosphate [cytosol]

9321. (No1) (HMR_4308No1)
   inositol-1-phosphate [cytosol] + 0.000925926 prot_Q9NPH2 [extracellular] → glucose-6-phosphate [cytosol]
   Genes: ISYNA1

9322. (No2) (HMR_0663No2)
   pmet_HMR_0663 [cytosol] + 3.20513e-07 prot_P19174 [extracellular] → 1,2-diacylglycerol-LD-PI pool [cytosol] + inositol-1-phosphate [cytosol]

9323. (No3) (HMR_0663No3)
   pmet_HMR_0663 [cytosol] + 3.20513e-07 prot_Q01970 [extracellular] → 1,2-diacylglycerol-LD-PI pool [cytosol] + inositol-1-phosphate [cytosol]

9324. (No4) (HMR_0663No4)
   pmet_HMR_0663 [cytosol] + 3.20513e-07 prot_Q8N3E9 [extracellular] → 1,2-diacylglycerol-LD-PI pool [cytosol] + inositol-1-phosphate [cytosol]

9325. (No5) (HMR_0663No5)
   pmet_HMR_0663 [cytosol] + 3.20513e-07 prot_Q9NQ66 [extracellular] → 1,2-diacylglycerol-LD-PI pool [cytosol] + inositol-1-phosphate [cytosol]

9326. (No6) (HMR_0663No6)
   pmet_HMR_0663 [cytosol] + 3.20513e-07 prot_P51178 [extracellular] → 1,2-diacylglycerol-LD-PI pool [cytosol] + inositol-1-phosphate [cytosol]

9327. (No7) (HMR_0663No7)
   pmet_HMR_0663 [cytosol] + 3.20513e-07 prot_Q0VAA5 [extracellular] → 1,2-diacylglycerol-LD-PI pool [cytosol] + inositol-1-phosphate [cytosol]

9328. (No1) (HMR_6540No1)
   1.71204e-05 prot_Q9NX62 [extracellular] + pmet_HMR_6540 [cytosol] → inositol [cytosol] + Pi [cytosol]

9329. (No1) (HMR_0610No1)
   CDP-diacylglycerol-LD-PI pool [cytosol] + inositol [cytosol] + 2.04248e-05 prot_O14735 [extracellular] → CMP [cytosol] + PI pool [cytosol]
   Genes: CDIPT

9330. (No1) (HMR_6542No1)
   ATP [cytosol] + PI pool [cytosol] + 0.0150348 prot_Q8NEB9 [extracellular] → 1-phosphatidyl-1D-myo-inositol-3-phosphate [cytosol] + ADP [cytosol]
   Genes: PIK3C3

9331. (No1) (HMR_6544No1)
   1-phosphatidyl-1D-myo-inositol-3-phosphate [cytosol] + ATP [cytosol] + 7.78089e-07 prot_Q9Y2I7 [extracellular] → 1-phosphatidyl-myo-inositol-3,5-bisphosphate [cytosol] + ADP [cytosol]
   Genes: PIKFYVE

9332. (No1) (HMR_6539No1)
   inositol [cytosol] + O2 [cytosol] + 3.84734e-05 prot_Q9UGB7 [extracellular] → glucuronate [cytosol] + H2O [cytosol]
   Genes: MIOX

9333. (No2) (HMR_6540No2)
   pmet_HMR_6540 [cytosol] + 1.71204e-05 prot_P29218 [extracellular] → inositol [cytosol] + Pi [cytosol]

9334. (No3) (HMR_6540No3)
   pmet_HMR_6540 [cytosol] + 1.71204e-05 prot_O14732 [extracellular] → inositol [cytosol] + Pi [cytosol]

9335. (No1) (HMR_6543No1)
   pmet_HMR_6543 [cytosol] + 2.86074e-07 prot_Q9C0I1 [extracellular] → PI pool [cytosol] + Pi [cytosol]

9336. (No2) (HMR_6543No2)
   pmet_HMR_6543 [cytosol] + 2.86074e-07 prot_Q13496 [extracellular] → PI pool [cytosol] + Pi [cytosol]

9337. (No1) (HMR_6545No1)
   pmet_HMR_6545 [cytosol] + 1.54321e-05 prot_Q9NRX4 [extracellular] → 1-phosphatidyl-1D-myo-inositol-3-phosphate [cytosol] + Pi [cytosol]

9338. (No2) (HMR_6545No2)
   pmet_HMR_6545 [cytosol] + 2.86074e-07 prot_Q13613 [extracellular] → 1-phosphatidyl-1D-myo-inositol-3-phosphate [cytosol] + Pi [cytosol]

9339. (No3) (HMR_6545No3)
   pmet_HMR_6545 [cytosol] + 2.86074e-07 prot_Q13614 [extracellular] → 1-phosphatidyl-1D-myo-inositol-3-phosphate [cytosol] + Pi [cytosol]

9340. (No4) (HMR_6545No4)
   pmet_HMR_6545 [cytosol] + 2.86074e-07 prot_Q63HR2 [extracellular] → 1-phosphatidyl-1D-myo-inositol-3-phosphate [cytosol] + Pi [cytosol]

9341. (No5) (HMR_6545No5)
   pmet_HMR_6545 [cytosol] + 2.86074e-07 prot_Q86UY8 [extracellular] → 1-phosphatidyl-1D-myo-inositol-3-phosphate [cytosol] + Pi [cytosol]

9342. (No6) (HMR_6545No6)
   pmet_HMR_6545 [cytosol] + 2.86074e-07 prot_Q92562 [extracellular] → 1-phosphatidyl-1D-myo-inositol-3-phosphate [cytosol] + Pi [cytosol]

9343. (No7) (HMR_6545No7)
   2.86074e-07 prot_Q8TCD5 [extracellular] + pmet_HMR_6545 [cytosol] → 1-phosphatidyl-1D-myo-inositol-3-phosphate [cytosol] + Pi [cytosol]

9344. (No8) (HMR_6545No8)
   2.86074e-07 prot_Q9BX95 [extracellular] + pmet_HMR_6545 [cytosol] → 1-phosphatidyl-1D-myo-inositol-3-phosphate [cytosol] + Pi [cytosol]

9345. (No9) (HMR_6545No9)
   pmet_HMR_6545 [cytosol] + 2.86074e-07 prot_Q05D32 [extracellular] → 1-phosphatidyl-1D-myo-inositol-3-phosphate [cytosol] + Pi [cytosol]

9346. (No10) (HMR_6545No10)
   pmet_HMR_6545 [cytosol] + 2.86074e-07 prot_Q9Y217 [extracellular] → 1-phosphatidyl-1D-myo-inositol-3-phosphate [cytosol] + Pi [cytosol]

9347. (No11) (HMR_6545No11)
   2.86074e-07 prot_O75319 [extracellular] + pmet_HMR_6545 [cytosol] → 1-phosphatidyl-1D-myo-inositol-3-phosphate [cytosol] + Pi [cytosol]

9348. (No12) (HMR_6545No12)
   2.86074e-07 prot_A2A3K4 [extracellular] + pmet_HMR_6545 [cytosol] → 1-phosphatidyl-1D-myo-inositol-3-phosphate [cytosol] + Pi [cytosol]

9349. (No13) (HMR_6545No13)
   pmet_HMR_6545 [cytosol] + 2.86074e-07 prot_Q8NBV4 [extracellular] → 1-phosphatidyl-1D-myo-inositol-3-phosphate [cytosol] + Pi [cytosol]

9350. (No14) (HMR_6545No14)
   pmet_HMR_6545 [cytosol] + 2.86074e-07 prot_Q8NCE2 [extracellular] → 1-phosphatidyl-1D-myo-inositol-3-phosphate [cytosol] + Pi [cytosol]

9351. (No15) (HMR_6545No15)
   pmet_HMR_6545 [cytosol] + 2.86074e-07 prot_O15357 [extracellular] → 1-phosphatidyl-1D-myo-inositol-3-phosphate [cytosol] + Pi [cytosol]

9352. (No16) (HMR_6545No16)
   pmet_HMR_6545 [cytosol] + 0.000198413 prot_Q10713 [extracellular] → 1-phosphatidyl-1D-myo-inositol-3-phosphate [cytosol] + Pi [cytosol]

9353. (No17) (HMR_6545No17)
   pmet_HMR_6545 [cytosol] + 1.71204e-05 prot_Q9Y2H2 [extracellular] → 1-phosphatidyl-1D-myo-inositol-3-phosphate [cytosol] + Pi [cytosol]

9354. (No18) (HMR_6545No18)
   pmet_HMR_6545 [cytosol] + 2.86074e-07 prot_Q8IY26 [extracellular] → 1-phosphatidyl-1D-myo-inositol-3-phosphate [cytosol] + Pi [cytosol]

9355. (No19) (HMR_6545No19)
   pmet_HMR_6545 [cytosol] + 2.86074e-07 prot_Q9NTJ5 [extracellular] → 1-phosphatidyl-1D-myo-inositol-3-phosphate [cytosol] + Pi [cytosol]

9356. (No20) (HMR_6545No20)
   pmet_HMR_6545 [cytosol] + 2.86074e-07 prot_Q86V88 [extracellular] → 1-phosphatidyl-1D-myo-inositol-3-phosphate [cytosol] + Pi [cytosol]

9357. (No1) (HMR_6546No1)
   pmet_HMR_6546 [cytosol] + 0.000100281 prot_Q8TCG2 [extracellular] → 1-phosphatidyl-1D-myo-inositol-4-phosphate [cytosol] + ADP [cytosol]

9358. (No2) (HMR_6546No2)
   pmet_HMR_6546 [cytosol] + 0.000100281 prot_Q9UBF8 [extracellular] → 1-phosphatidyl-1D-myo-inositol-4-phosphate [cytosol] + ADP [cytosol]

9359. (No3) (HMR_6546No3)
   pmet_HMR_6546 [cytosol] + 0.000100281 prot_Q9BTU6 [extracellular] → 1-phosphatidyl-1D-myo-inositol-4-phosphate [cytosol] + ADP [cytosol]

9360. (No4) (HMR_6546No4)
   pmet_HMR_6546 [cytosol] + 0.000100281 prot_P42356 [extracellular] → 1-phosphatidyl-1D-myo-inositol-4-phosphate [cytosol] + ADP [cytosol]

9361. (No1) (HMR_6547No1)
   1.54321e-05 prot_Q9NRX4 [extracellular] + pmet_HMR_6547 [cytosol] → PI pool [cytosol] + Pi [cytosol]

9362. (No2) (HMR_6547No2)
   2.86074e-07 prot_Q13613 [extracellular] + pmet_HMR_6547 [cytosol] → PI pool [cytosol] + Pi [cytosol]

9363. (No3) (HMR_6547No3)
   2.86074e-07 prot_Q13614 [extracellular] + pmet_HMR_6547 [cytosol] → PI pool [cytosol] + Pi [cytosol]

9364. (No4) (HMR_6547No4)
   2.86074e-07 prot_Q63HR2 [extracellular] + pmet_HMR_6547 [cytosol] → PI pool [cytosol] + Pi [cytosol]

9365. (No5) (HMR_6547No5)
   2.86074e-07 prot_Q86UY8 [extracellular] + pmet_HMR_6547 [cytosol] → PI pool [cytosol] + Pi [cytosol]

9366. (No6) (HMR_6547No6)
   2.86074e-07 prot_Q92562 [extracellular] + pmet_HMR_6547 [cytosol] → PI pool [cytosol] + Pi [cytosol]

9367. (No7) (HMR_6547No7)
   2.86074e-07 prot_Q8TCD5 [extracellular] + pmet_HMR_6547 [cytosol] → PI pool [cytosol] + Pi [cytosol]

9368. (No8) (HMR_6547No8)
   2.86074e-07 prot_Q9BX95 [extracellular] + pmet_HMR_6547 [cytosol] → PI pool [cytosol] + Pi [cytosol]

9369. (No9) (HMR_6547No9)
   2.86074e-07 prot_Q05D32 [extracellular] + pmet_HMR_6547 [cytosol] → PI pool [cytosol] + Pi [cytosol]

9370. (No10) (HMR_6547No10)
   2.86074e-07 prot_Q9Y217 [extracellular] + pmet_HMR_6547 [cytosol] → PI pool [cytosol] + Pi [cytosol]

9371. (No11) (HMR_6547No11)
   2.86074e-07 prot_O75319 [extracellular] + pmet_HMR_6547 [cytosol] → PI pool [cytosol] + Pi [cytosol]

9372. (No12) (HMR_6547No12)
   2.86074e-07 prot_A2A3K4 [extracellular] + pmet_HMR_6547 [cytosol] → PI pool [cytosol] + Pi [cytosol]

9373. (No13) (HMR_6547No13)
   2.86074e-07 prot_Q8NBV4 [extracellular] + pmet_HMR_6547 [cytosol] → PI pool [cytosol] + Pi [cytosol]

9374. (No14) (HMR_6547No14)
   2.86074e-07 prot_Q8NCE2 [extracellular] + pmet_HMR_6547 [cytosol] → PI pool [cytosol] + Pi [cytosol]

9375. (No15) (HMR_6547No15)
   2.86074e-07 prot_O15357 [extracellular] + pmet_HMR_6547 [cytosol] → PI pool [cytosol] + Pi [cytosol]

9376. (No16) (HMR_6547No16)
   0.000198413 prot_Q10713 [extracellular] + pmet_HMR_6547 [cytosol] → PI pool [cytosol] + Pi [cytosol]

9377. (No17) (HMR_6547No17)
   1.71204e-05 prot_Q9Y2H2 [extracellular] + pmet_HMR_6547 [cytosol] → PI pool [cytosol] + Pi [cytosol]

9378. (No18) (HMR_6547No18)
   2.86074e-07 prot_Q8IY26 [extracellular] + pmet_HMR_6547 [cytosol] → PI pool [cytosol] + Pi [cytosol]

9379. (No19) (HMR_6547No19)
   2.86074e-07 prot_Q9NTJ5 [extracellular] + pmet_HMR_6547 [cytosol] → PI pool [cytosol] + Pi [cytosol]

9380. (No20) (HMR_6547No20)
   2.86074e-07 prot_Q86V88 [extracellular] + pmet_HMR_6547 [cytosol] → PI pool [cytosol] + Pi [cytosol]

9381. (No1) (HMR_6548No1)
   pmet_HMR_6548 [cytosol] + 7.78089e-07 prot_O00443 [extracellular] → 1-phosphatidyl-1D-myo-inositol-3,4-bisphosphate [cytosol] + ADP [cytosol]

9382. (No1) (HMR_6549No1)
   1-phosphatidyl-1D-myo-inositol-3,4-bisphosphate [cytosol] + H2O [cytosol] + 2.86074e-07 prot_Q96PE3 [extracellular] → 1-phosphatidyl-1D-myo-inositol-3-phosphate [cytosol] + Pi [cytosol]
   Genes: INPP4A

9383. (No1) (HMR_6550No1)
   1-phosphatidyl-1D-myo-inositol-3,4-bisphosphate [cytosol] + H2O [cytosol] + 1.07666e-06 prot_P60484 [extracellular] → 1-phosphatidyl-1D-myo-inositol-4-phosphate [cytosol] + Pi [cytosol]
   Genes: PTEN

9384. (No2) (HMR_6548No2)
   pmet_HMR_6548 [cytosol] + 7.78089e-07 prot_O00750 [extracellular] → 1-phosphatidyl-1D-myo-inositol-3,4-bisphosphate [cytosol] + ADP [cytosol]

9385. (No1) (HMR_6551No1)
   pmet_HMR_6551 [cytosol] + 0.000601055 prot_O14986 [extracellular] → ADP [cytosol] + phosphatidylinositol-4,5-bisphosphate [cytosol]

9386. (No1) (HMR_6553No1)
   H2O [cytosol] + phosphatidylinositol-4,5-bisphosphate [cytosol] + 2.86074e-07 prot_Q86T03 [extracellular] → 1-phosphatidyl-1D-myo-inositol-5-phosphate [cytosol] + Pi [cytosol]
   Genes: TMEM55B

9387. (No1) (HMR_6583No1)
   1-phosphatidyl-1D-myo-inositol-5-phosphate [cytosol] + H2O [cytosol] + 1.07666e-06 prot_P60484 [extracellular] → PI pool [cytosol] + Pi [cytosol]
   Genes: PTEN

9388. (No1) (HMR_6587No1)
   1-phosphatidyl-1D-myo-inositol-5-phosphate [cytosol] + ATP [cytosol] + 0.0150348 prot_Q8NEB9 [extracellular] → 1-phosphatidyl-myo-inositol-3,5-bisphosphate [cytosol] + ADP [cytosol]
   Genes: PIK3C3

9389. (No1) (HMR_8824No1)
   1-phosphatidyl-1D-myo-inositol-5-phosphate [cytosol] + ATP [cytosol] + 0.0150348 prot_Q8NEB9 [extracellular] → ADP [cytosol] + phosphatidylinositol-3,5-bisphosphate [cytosol]
   Genes: PIK3C3

9390. (No2) (HMR_6551No2)
   pmet_HMR_6551 [cytosol] + 0.000601055 prot_Q99755 [extracellular] → ADP [cytosol] + phosphatidylinositol-4,5-bisphosphate [cytosol]

9391. (No3) (HMR_6551No3)
   pmet_HMR_6551 [cytosol] + 0.000601055 prot_O60331 [extracellular] → ADP [cytosol] + phosphatidylinositol-4,5-bisphosphate [cytosol]

9392. (No1) (HMR_6552No1)
   pmet_HMR_6552 [cytosol] + 0.000128156 prot_O15056 [extracellular] → 1-phosphatidyl-1D-myo-inositol-4-phosphate [cytosol] + Pi [cytosol]

9393. (No2) (HMR_6552No2)
   pmet_HMR_6552 [cytosol] + 0.000128156 prot_Q01968 [extracellular] → 1-phosphatidyl-1D-myo-inositol-4-phosphate [cytosol] + Pi [cytosol]

9394. (No3) (HMR_6552No3)
   0.000128156 prot_Q10713 [extracellular] + pmet_HMR_6552 [cytosol] → 1-phosphatidyl-1D-myo-inositol-4-phosphate [cytosol] + Pi [cytosol]

9395. (No4) (HMR_6552No4)
   pmet_HMR_6552 [cytosol] + 0.000128156 prot_O43426 [extracellular] → 1-phosphatidyl-1D-myo-inositol-4-phosphate [cytosol] + Pi [cytosol]

9396. (No5) (HMR_6552No5)
   pmet_HMR_6552 [cytosol] + 0.000128156 prot_P32019 [extracellular] → 1-phosphatidyl-1D-myo-inositol-4-phosphate [cytosol] + Pi [cytosol]

9397. (No1) (HMR_6554No1)
   pmet_HMR_6554 [cytosol] + 0.026455 prot_P48426 [extracellular] → ADP [cytosol] + phosphatidylinositol-4,5-bisphosphate [cytosol]

9398. (No2) (HMR_6554No2)
   pmet_HMR_6554 [cytosol] + 0.026455 prot_Q8TBX8 [extracellular] → ADP [cytosol] + phosphatidylinositol-4,5-bisphosphate [cytosol]

9399. (No1) (HMR_6555No1)
   pmet_HMR_6555 [cytosol] + 7.78089e-07 prot_P42338 [extracellular] → ADP [cytosol] + phosphatidylinositol-3,4,5-trisphosphate [cytosol]

9400. (No1) (HMR_6556No1)
   H2O [cytosol] + phosphatidylinositol-3,4,5-trisphosphate [cytosol] + 1.07666e-06 prot_P60484 [extracellular] → phosphatidylinositol-4,5-bisphosphate [cytosol] + Pi [cytosol]
   Genes: PTEN

9401. (No1) (HMR_6558No1)
   H2O [cytosol] + phosphatidylinositol-3,4,5-trisphosphate [cytosol] + 1.07666e-06 prot_P60484 [extracellular] → phosphatidylinositol-3,5-bisphosphate [cytosol] + Pi [cytosol]
   Genes: PTEN

9402. (No2) (HMR_6555No2)
   pmet_HMR_6555 [cytosol] + 1.73611 prot_O00459 [extracellular] → ADP [cytosol] + phosphatidylinositol-3,4,5-trisphosphate [cytosol]

9403. (No3) (HMR_6555No3)
   pmet_HMR_6555 [cytosol] + 1.73611 prot_Q92569 [extracellular] → ADP [cytosol] + phosphatidylinositol-3,4,5-trisphosphate [cytosol]

9404. (No4) (HMR_6555No4)
   pmet_HMR_6555 [cytosol] + 1.73611 prot_P42336 [extracellular] → ADP [cytosol] + phosphatidylinositol-3,4,5-trisphosphate [cytosol]

9405. (No5) (HMR_6555No5)
   pmet_HMR_6555 [cytosol] + 1.73611 prot_P27986 [extracellular] → ADP [cytosol] + phosphatidylinositol-3,4,5-trisphosphate [cytosol]

9406. (No6) (HMR_6555No6)
   pmet_HMR_6555 [cytosol] + 7.78089e-07 prot_O00329 [extracellular] → ADP [cytosol] + phosphatidylinositol-3,4,5-trisphosphate [cytosol]

9407. (No1) (HMR_6557No1)
   1.54321e-05 prot_Q9NRX4 [extracellular] + pmet_HMR_6557 [cytosol] → 1-phosphatidyl-1D-myo-inositol-3,4-bisphosphate [cytosol] + Pi [cytosol]

9408. (No2) (HMR_6557No2)
   2.86074e-07 prot_Q13613 [extracellular] + pmet_HMR_6557 [cytosol] → 1-phosphatidyl-1D-myo-inositol-3,4-bisphosphate [cytosol] + Pi [cytosol]

9409. (No3) (HMR_6557No3)
   2.86074e-07 prot_Q13614 [extracellular] + pmet_HMR_6557 [cytosol] → 1-phosphatidyl-1D-myo-inositol-3,4-bisphosphate [cytosol] + Pi [cytosol]

9410. (No4) (HMR_6557No4)
   2.86074e-07 prot_Q63HR2 [extracellular] + pmet_HMR_6557 [cytosol] → 1-phosphatidyl-1D-myo-inositol-3,4-bisphosphate [cytosol] + Pi [cytosol]

9411. (No5) (HMR_6557No5)
   2.86074e-07 prot_Q86UY8 [extracellular] + pmet_HMR_6557 [cytosol] → 1-phosphatidyl-1D-myo-inositol-3,4-bisphosphate [cytosol] + Pi [cytosol]

9412. (No6) (HMR_6557No6)
   2.86074e-07 prot_Q92562 [extracellular] + pmet_HMR_6557 [cytosol] → 1-phosphatidyl-1D-myo-inositol-3,4-bisphosphate [cytosol] + Pi [cytosol]

9413. (No7) (HMR_6557No7)
   2.86074e-07 prot_Q8TCD5 [extracellular] + pmet_HMR_6557 [cytosol] → 1-phosphatidyl-1D-myo-inositol-3,4-bisphosphate [cytosol] + Pi [cytosol]

9414. (No8) (HMR_6557No8)
   2.86074e-07 prot_Q9BX95 [extracellular] + pmet_HMR_6557 [cytosol] → 1-phosphatidyl-1D-myo-inositol-3,4-bisphosphate [cytosol] + Pi [cytosol]

9415. (No9) (HMR_6557No9)
   2.86074e-07 prot_Q05D32 [extracellular] + pmet_HMR_6557 [cytosol] → 1-phosphatidyl-1D-myo-inositol-3,4-bisphosphate [cytosol] + Pi [cytosol]

9416. (No10) (HMR_6557No10)
   2.86074e-07 prot_Q9Y217 [extracellular] + pmet_HMR_6557 [cytosol] → 1-phosphatidyl-1D-myo-inositol-3,4-bisphosphate [cytosol] + Pi [cytosol]

9417. (No11) (HMR_6557No11)
   2.86074e-07 prot_O75319 [extracellular] + pmet_HMR_6557 [cytosol] → 1-phosphatidyl-1D-myo-inositol-3,4-bisphosphate [cytosol] + Pi [cytosol]

9418. (No12) (HMR_6557No12)
   2.86074e-07 prot_A2A3K4 [extracellular] + pmet_HMR_6557 [cytosol] → 1-phosphatidyl-1D-myo-inositol-3,4-bisphosphate [cytosol] + Pi [cytosol]

9419. (No13) (HMR_6557No13)
   2.86074e-07 prot_Q8NBV4 [extracellular] + pmet_HMR_6557 [cytosol] → 1-phosphatidyl-1D-myo-inositol-3,4-bisphosphate [cytosol] + Pi [cytosol]

9420. (No14) (HMR_6557No14)
   2.86074e-07 prot_Q8NCE2 [extracellular] + pmet_HMR_6557 [cytosol] → 1-phosphatidyl-1D-myo-inositol-3,4-bisphosphate [cytosol] + Pi [cytosol]

9421. (No15) (HMR_6557No15)
   2.86074e-07 prot_O15357 [extracellular] + pmet_HMR_6557 [cytosol] → 1-phosphatidyl-1D-myo-inositol-3,4-bisphosphate [cytosol] + Pi [cytosol]

9422. (No16) (HMR_6557No16)
   0.000198413 prot_Q10713 [extracellular] + pmet_HMR_6557 [cytosol] → 1-phosphatidyl-1D-myo-inositol-3,4-bisphosphate [cytosol] + Pi [cytosol]

9423. (No17) (HMR_6557No17)
   1.71204e-05 prot_Q9Y2H2 [extracellular] + pmet_HMR_6557 [cytosol] → 1-phosphatidyl-1D-myo-inositol-3,4-bisphosphate [cytosol] + Pi [cytosol]

9424. (No18) (HMR_6557No18)
   2.86074e-07 prot_Q8IY26 [extracellular] + pmet_HMR_6557 [cytosol] → 1-phosphatidyl-1D-myo-inositol-3,4-bisphosphate [cytosol] + Pi [cytosol]

9425. (No19) (HMR_6557No19)
   2.86074e-07 prot_Q9NTJ5 [extracellular] + pmet_HMR_6557 [cytosol] → 1-phosphatidyl-1D-myo-inositol-3,4-bisphosphate [cytosol] + Pi [cytosol]

9426. (No20) (HMR_6557No20)
   2.86074e-07 prot_Q86V88 [extracellular] + pmet_HMR_6557 [cytosol] → 1-phosphatidyl-1D-myo-inositol-3,4-bisphosphate [cytosol] + Pi [cytosol]

9427. (No1) (HMR_6559No1)
   3.20513e-07 prot_Q9BRC7 [extracellular] + pmet_HMR_6559 [cytosol] → 1,2-diacylglycerol-LD-TAG pool [cytosol] + D-myo-inositol-1,4,5-trisphosphate [cytosol]

9428. (No1) (HMR_6573No1)
   ATP [cytosol] + D-myo-inositol-1,4,5-trisphosphate [cytosol] + 0.000141186 prot_Q8NFU5 [extracellular] → 1D-myo-inositol-1,4,5,6-tetrakisphosphate [cytosol] + ADP [cytosol]
   Genes: IPMK

9429. (No1) (HMR_6574No1)
   1D-myo-inositol-1,4,5,6-tetrakisphosphate [cytosol] + ATP [cytosol] + 0.000141186 prot_Q8NFU5 [extracellular] → 1D-myo-inositol-1,3,4,5,6-pentakisphosphate [cytosol] + ADP [cytosol]
   Genes: IPMK

9430. (No1) (HMR_6575No1)
   1D-myo-inositol-1,3,4,5,6-pentakisphosphate [cytosol] + ADP [cytosol] + 1.38889e-05 prot_Q13572 [extracellular] → 1D-myo-inositol-3,4,5,6-tetrakisphosphate [cytosol] + ATP [cytosol]
   Genes: ITPK1

9431. (reversible) (No1) (HMR_6575_REVNo1)
   1D-myo-inositol-3,4,5,6-tetrakisphosphate [cytosol] + ATP [cytosol] + 1.38889e-05 prot_Q13572 [extracellular] → 1D-myo-inositol-1,3,4,5,6-pentakisphosphate [cytosol] + ADP [cytosol]
   Genes: ITPK1

9432. (No1) (HMR_6576No1)
   1D-myo-inositol-1,3,4,5,6-pentakisphosphate [cytosol] + ATP [cytosol] + 0.000378444 prot_Q9H8X2 [extracellular] → ADP [cytosol] + myo-inositol-hexakisphosphate [cytosol]
   Genes: IPPK

9433. (No2) (HMR_6559No2)
   3.20513e-07 prot_P19174 [extracellular] + pmet_HMR_6559 [cytosol] → 1,2-diacylglycerol-LD-TAG pool [cytosol] + D-myo-inositol-1,4,5-trisphosphate [cytosol]

9434. (No3) (HMR_6559No3)
   3.20513e-07 prot_Q01970 [extracellular] + pmet_HMR_6559 [cytosol] → 1,2-diacylglycerol-LD-TAG pool [cytosol] + D-myo-inositol-1,4,5-trisphosphate [cytosol]

9435. (No4) (HMR_6559No4)
   3.20513e-07 prot_Q8N3E9 [extracellular] + pmet_HMR_6559 [cytosol] → 1,2-diacylglycerol-LD-TAG pool [cytosol] + D-myo-inositol-1,4,5-trisphosphate [cytosol]

9436. (No5) (HMR_6559No5)
   3.20513e-07 prot_Q9NQ66 [extracellular] + pmet_HMR_6559 [cytosol] → 1,2-diacylglycerol-LD-TAG pool [cytosol] + D-myo-inositol-1,4,5-trisphosphate [cytosol]

9437. (No6) (HMR_6559No6)
   3.20513e-07 prot_P51178 [extracellular] + pmet_HMR_6559 [cytosol] → 1,2-diacylglycerol-LD-TAG pool [cytosol] + D-myo-inositol-1,4,5-trisphosphate [cytosol]

9438. (No7) (HMR_6559No7)
   3.20513e-07 prot_Q0VAA5 [extracellular] + pmet_HMR_6559 [cytosol] → 1,2-diacylglycerol-LD-TAG pool [cytosol] + D-myo-inositol-1,4,5-trisphosphate [cytosol]